Cardiolipin Biosynthesis CL(i-12:0/i-19:0/i-16:0/i-16:0) (SMP0053514, PW054422)

Organism: Homo sapiens
Category: Metabolite Pathway / Disease

Description
Cardiolipin (CL) is an important component of the inner mitochondrial membrane where it constitutes about 20% of the total lipid composition. It is essential for the optimal function of numerous enzymes that are involved in mitochondrial energy metabolism. (Wikipedia) Cardiolipin biosynthesis occurs mainly in the mitochondria, but there also exists an alternative synthesis route for CDP-diacylglycerol that takes place in the endoplasmic reticulum. This second route may supplement this pathway. All membrane-localized enzymes are coloured dark green in the image. First, dihydroxyacetone phosphate (or glycerone phosphate) from glycolysis is used by the cytosolic enzyme glycerol-3-phosphate dehydrogenase [NAD(+)] to synthesize sn-glycerol 3-phosphate. Second, the mitochondrial outer membrane enzyme glycerol-3-phosphate acyltransferase esterifies an acyl-group to the sn-1 position of sn-glycerol 3-phosphate to form 1-acyl-sn-glycerol 3-phosphate (lysophosphatidic acid or LPA). Third, the enzyme 1-acyl-sn-glycerol-3-phosphate acyltransferase converts LPA into phosphatidic acid (PA or 1,2-diacyl-sn-glycerol 3-phosphate) by esterifying an acyl-group to the sn-2 position of the glycerol backbone. PA is then transferred to the inner mitochondrial membrane to continue cardiolipin synthesis. Fourth, magnesium-dependent phosphatidate cytidylyltransferase catalyzes the conversion of PA into CDP-diacylglycerol. Fifth, CDP-diacylglycerol--glycerol-3-phosphate 3-phosphatidyltransferase synthesizes phosphatidylglycerophosphate (PGP). Sixth, phosphatidylglycerophosphatase and protein-tyrosine phosphatase dephosphorylates PGP to form phosphatidylglycerol (PG). Last, cardiolipin synthase catalyzes the synthesis of cardiolipin by transferring a phosphatidyl group from a second CDP-diacylglycerol to PG. It requires a divalent metal cation cofactor. Newly synthesized cardiolipins undergo remodeling, a process carried out by the enzyme tafazzin. A mutated tafazzin gene disrupts this post-synthetic remodeling and causes Barth syndrome (BTHS), an X-linked human disease (PMID: 16973164). BTHS patients seem to lack acyl specificity and consequently, many potential cardiolipin species can exist (PMID: 16226238).

Proteins
Phosphatidate cytidylyltransferase 2 (CDS2, O95674); Cardiolipin synthase (CRLS1, Q9UJA2); CDP-diacylglycerol--glycerol-3-phosphate 3-phosphatidyltransferase, mitochondrial (PGS1, Q32NB8); Glycerol-3-phosphate acyltransferase 1, mitochondrial (GPAM, Q9HCL2); Glycerol-3-phosphate dehydrogenase [NAD(+)], cytoplasmic (GPD1, P21695); Phosphatidylglycerophosphatase and protein-tyrosine phosphatase 1 (PTPMT1, Q8WUK0); 1-acyl-sn-glycerol-3-phosphate acyltransferase epsilon (AGPAT5, Q9NUQ2)

Metabolites
CDP-DG(i-12:0/i-19:0); CDP-DG(i-16:0/i-16:0); CL(i-12:0/i-19:0/i-16:0/i-16:0); Coenzyme A; Cytidine monophosphate; Cytidine triphosphate; Dihydroxyacetone phosphate; Glycerol 3-phosphate; Hydrogen Ion; Isododecanoyl-CoA; Isononadecanoyl-CoA; LPA(i-12:0/0:0); NAD; NADH; PA(i-12:0/i-19:0); PG(i-12:0/i-19:0); PGP(i-12:0/i-19:0); Phosphate; Pyrophosphate; Water

Reactions and transport
1. NADH + Dihydroxyacetone phosphate + Hydrogen Ion => NAD + Glycerol 3-phosphate; enzyme: Glycerol-3-phosphate dehydrogenase [NAD(+)], cytoplasmic (GPD1)
2. Isododecanoyl-CoA + Glycerol 3-phosphate => Coenzyme A + LPA(i-12:0/0:0); enzyme: Glycerol-3-phosphate acyltransferase 1, mitochondrial (GPAM)
3. LPA(i-12:0/0:0) + Isononadecanoyl-CoA => Coenzyme A + PA(i-12:0/i-19:0); enzyme: 1-acyl-sn-glycerol-3-phosphate acyltransferase epsilon (AGPAT5)
4. Cytidine triphosphate + PA(i-12:0/i-19:0) => CDP-DG(i-12:0/i-19:0) + Pyrophosphate; enzyme: Phosphatidate cytidylyltransferase 2 (CDS2); EC 2.7.7.41
5. CDP-DG(i-12:0/i-19:0) + Glycerol 3-phosphate => Cytidine monophosphate + PGP(i-12:0/i-19:0); enzyme: CDP-diacylglycerol--glycerol-3-phosphate 3-phosphatidyltransferase, mitochondrial (PGS1); EC 2.7.8.5
6. Water + PGP(i-12:0/i-19:0) => PG(i-12:0/i-19:0) + Phosphate; enzyme: Phosphatidylglycerophosphatase and protein-tyrosine phosphatase 1 (PTPMT1)
7. CDP-DG(i-16:0/i-16:0) + PG(i-12:0/i-19:0) => Cytidine monophosphate + CL(i-12:0/i-19:0/i-16:0/i-16:0); enzyme: Cardiolipin synthase (CRLS1)

Linked pathways
Glycolysis via Dihydroxyacetone phosphate

References
PMID 16678169, PMID 21173190, PMID 22409430, PMID 18238778, PMID 16460752, PMID 24549054, PMID 7772607, PMID 14702039, PMID 17974005